# Cardiolipin Biosynthesis CL(10:0/12:0/18:2(9Z,11Z)/i-21:0) (SMP0176616, PW178308)

Organism: Homo sapiens
Category: Metabolic

## Description
Cardiolipin (CL) is an important component of the inner mitochondrial membrane where it constitutes about 20% of the total lipid composition. It is essential for the optimal function of numerous enzymes that are involved in mitochondrial energy metabolism (Wikipedia). Cardiolipin biosynthesis occurs mainly in the mitochondria, but there also exists an alternative synthesis route for CDP-diacylglycerol that takes place in the endoplasmic reticulum. This second route may supplement this pathway. All membrane-localized enzymes are coloured dark green in the image. First, dihydroxyacetone phosphate (or glycerone phosphate) from glycolysis is used by the cytosolic enzyme glycerol-3-phosphate dehydrogenase [NAD(+)] to synthesize sn-glycerol 3-phosphate. Second, the mitochondrial outer membrane enzyme glycerol-3-phosphate acyltransferase esterifies an acyl-group to the sn-1 position of sn-glycerol 3-phosphate to form 1-acyl-sn-glycerol 3-phosphate (lysophosphatidic acid or LPA). Third, the enzyme 1-acyl-sn-glycerol-3-phosphate acyltransferase converts LPA into phosphatidic acid (PA or 1,2-diacyl-sn-glycerol 3-phosphate) by esterifying an acyl-group to the sn-2 position of the glycerol backbone. PA is then transferred to the inner mitochondrial membrane to continue cardiolipin synthesis. Fourth, magnesium-dependent phosphatidate cytidylyltransferase catalyzes the conversion of PA into CDP-diacylglycerol. Fifth, CDP-diacylglycerol--glycerol-3-phosphate 3-phosphatidyltransferase synthesizes phosphatidylglycerophosphate (PGP). Sixth, phosphatidylglycerophosphatase and protein-tyrosine phosphatase dephosphorylates PGP to form phosphatidylglycerol (PG). Last, cardiolipin synthase catalyzes the synthesis of cardiolipin by transferring a phosphatidyl group from a second CDP-diacylglycerol to PG. It requires a divalent metal cation cofactor.

## Reactions among these elements
1. Dihydroxyacetone phosphate + NADH => Glycerol 3-phosphate + NAD; catalysed by Glycerol-3-phosphate dehydrogenase [NAD(+)], cytoplasmic (GPD1)
2. Decanoyl-CoA + Glycerol 3-phosphate => Coenzyme A + LysoPA(10:0/0:0); catalysed by Glycerol-3-phosphate acyltransferase (GPAM), glycerol-3-phosphate acyltransferase
3. LysoPA(10:0/0:0) + Lauroyl-CoA => Coenzyme A + PA(10:0/12:0); catalysed by 1-Acyl-sn-glycerol-3-phosphate acyltransferase epsilon

## Proteins
Glycerol-3-phosphate dehydrogenase [NAD(+)], cytoplasmic (GPD1, P21695); 1-Acyl-sn-glycerol-3-phosphate acyltransferase epsilon (AGPAT5, Q9NUQ2); Phosphatidate cytidylyltransferase 2 (CDS2, O95674); CDP-diacylglycerol--glycerol-3-phosphate 3-phosphatidyltransferase, mitochondrial (PGS1, Q32NB8); Phosphatidylglycerophosphatase and protein-tyrosine phosphatase 1 (PTPMT1, Q8WUK0); Cardiolipin synthase (CRLS1, Q9UJA2); Glycerol-3-phosphate acyltransferase

## Genes in the diagram
GPAM

## Metabolites
CDP-DG(10:0/12:0); CDP-DG(18:2(9Z,11Z)/i-21:0); Coenzyme A; Cytidine monophosphate; Cytidine triphosphate; Decanoyl-CoA; Dihydroxyacetone phosphate; Glycerol 3-phosphate; Hydrogen Ion; Lauroyl-CoA; LysoPA(10:0/0:0); NAD; NADH; PA(10:0/12:0); PG(16:0/16:0); PGP(10:0/12:0); Phosphate; Pyrophosphate; Water

## References
PMID 16678169, PMID 21173190, PMID 22409430, PMID 18238778, PMID 24549054, PMID 7772607, PMID 14702039, PMID 17974005